Inorganic Ion Transport and Metabolism in an organism or community that the file does not name
Subsystem of ModelinRefCondition_4ppcys (SystemsBioinformatics/cbmpy), a genome-scale metabolic model of an organism or community that the file does not name. It holds 11 reactions.
The model file names no subsystems; reactions are grouped by the subsystem or pathway that their identifiers have in BiGG, VMH, KEGG or MetaCyc, so a group may be only a fragment of its pathway.

1. iron (II) transport via ABC system (periplasm) (FE2abcpp)
   ATP [cytosol] + H2O [cytosol] + Fe2+ [periplasm] => ADP [cytosol] + H+ [cytosol] + Phosphate [cytosol] + Fe2+ [cytosol]

2. Cobalt (Co+2) ABC transporter (periplasm) (COBALT2abcpp)
   ATP [cytosol] + H2O [cytosol] + Co2+ [cytosol] => ADP [cytosol] + H+ [cytosol] + Phosphate [cytosol] + Co2+ [periplasm]

3. sulfate transport via ABC system (periplasm) (SULabcpp), EC 3.6.3.25
   ATP [cytosol] + H2O [cytosol] + Sulfate [periplasm] => ADP [cytosol] + H+ [cytosol] + Phosphate [cytosol] + Sulfate [cytosol]

4. sodium transport out via proton antiport (cytoplasm to periplasm) (NAt3pp)
   H+ [periplasm] + Sodium [cytosol] <=> H+ [cytosol] + Sodium [periplasm]

5. phosphate transport via ABC system (uptake, periplasm) (PIuabcpp), EC 3.6.3.27
   ATP [cytosol] + H2O [cytosol] + Phosphate [periplasm] => ADP [cytosol] + H+ [cytosol] + 2 Phosphate [cytosol]

6. ammonia ireversible transport (periplasm) (NH4tpp)
   H+ [periplasm] + Ammonium [periplasm] => H+ [cytosol] + Ammonium [cytosol]

7. calcium (Ca+2) transport out via proton antiport (periplasm) (CA2t3pp)
   H+ [periplasm] + Calcium [cytosol] => H+ [cytosol] + Calcium [periplasm]

8. magnesium (+2) transport in via P-type Atpase (MG2tpp)
   ATP [cytosol] + H2O [cytosol] + magnesium [periplasm] => ADP [cytosol] + H+ [cytosol] + Phosphate [cytosol] + magnesium [cytosol]

9. molybdate transport via ABC system (periplasm) (MOBDabcpp), EC 3.6.3.29
   ATP [cytosol] + H2O [cytosol] + Molybdate [periplasm] => ADP [cytosol] + H+ [cytosol] + Phosphate [cytosol] + Molybdate [cytosol]

10. Zinc (Zn+2) ABC transporter (periplasm) (ZN2abcpp), EC 3.6.3.5
   ATP [cytosol] + H2O [cytosol] + Zinc [cytosol] => ADP [cytosol] + H+ [cytosol] + Phosphate [cytosol] + Zinc [periplasm]

11. zinc (Zn+2) transport via ABC system (periplasm) (ZNabcpp), EC 3.6.3.5
   ATP [cytosol] + H2O [cytosol] + Zinc [periplasm] => ADP [cytosol] + H+ [cytosol] + Phosphate [cytosol] + Zinc [cytosol]